One subsystem of Thermotoga maritima MSB8 (matthiaskoenig/cy3sbml), a genome-scale metabolic model of Thermotoga maritima MSB8: 51 reactions.
The model file names no subsystems; reactions are grouped by the subsystem or pathway that their identifiers have in BiGG, VMH, KEGG or MetaCyc, so a group may be only a fragment of its pathway.

1. L-alanine transport via ABC system
   H2O [cytosol] + L-Alanine [extracellular] + ATP [cytosol] => Phosphate [cytosol] + H+ [cytosol] + ADP [cytosol] + L-Alanine [cytosol]

2. L-arabinose transport via ABC system, EC 3.6.3.17
   H2O [cytosol] + L-Arabinose [extracellular] + ATP [cytosol] => Phosphate [cytosol] + H+ [cytosol] + ADP [cytosol] + L-Arabinose [cytosol]

3. H+-exporting ATPase, EC 3.6.3.6
   H2O [cytosol] + H+ [cytosol] + ATP [cytosol] => Phosphate [cytosol] + ADP [cytosol] + 2 H+ [extracellular]

4. oligo-cellulose (6) transport via ABC system
   H2O [cytosol] + ATP [cytosol] + cellulose (n=6 repeating units) [extracellular] => cellulose (n=6 repeating units) [cytosol] + H+ [cytosol] + ADP [cytosol] + Phosphate [cytosol]

5. Cellobiose transport via ATP transporter
   H2O [cytosol] + cellobiose [extracellular] + ATP [cytosol] => Phosphate [cytosol] + H+ [cytosol] + ADP [cytosol] + cellobiose [cytosol]

6. oligo-cellulose transport via ABC system
   H2O [cytosol] + cellulose (n=4 repeating units) [extracellular] + ATP [cytosol] => Phosphate [cytosol] + H+ [cytosol] + ADP [cytosol] + cellulose (n=4 repeating units) [cytosol]

7. R cytosine transport in via proton - symport
   H+ [extracellular] + Cytosine [extracellular] => Cytosine [cytosol] + H+ [cytosol]

8. Iron (III) transport via ABC system, EC 3.6.3.30
   H2O [cytosol] + ATP [cytosol] + Fe3+ [extracellular] => Phosphate [cytosol] + Fe3+ [cytosol] + ADP [cytosol] + H+ [cytosol]

9. Fructose transport via ATP transporter
   H2O [cytosol] + D-Fructose [extracellular] + ATP [cytosol] => D-Fructose [cytosol] + Phosphate [cytosol] + H+ [cytosol] + ADP [cytosol]

10. galactomannan transport via ABC system
   H2O [cytosol] + galactomannan(n=4 repeat units mannose, alpha-1,4 man) [extracellular] + ATP [cytosol] => Phosphate [cytosol] + H+ [cytosol] + ADP [cytosol] + galactomannan(n=4 repeat units mannose, alpha-1,4 man) [cytosol]

11. galactomannan transport via ABC system
   H2O [cytosol] + ATP [cytosol] + galactomannan(n=6 repeat units mannose, alpha-1,4 man) [extracellular] => Phosphate [cytosol] + galactomannan(n=6 repeat units mannose, alpha-1,4 man) [cytosol] + ADP [cytosol] + H+ [cytosol]

12. R D galactose transport via ABC - system, EC 3.6.3.17
   H2O [cytosol] + ATP [cytosol] + D-Galactose [extracellular] => D-Galactose [cytosol] + H+ [cytosol] + ADP [cytosol] + Phosphate [cytosol]

13. glucomannan transport via ABC system
   H2O [cytosol] + glucomannan (n=4 repeat units, glc beta-1,4 man) [extracellular] + ATP [cytosol] => Phosphate [cytosol] + H+ [cytosol] + ADP [cytosol] + glucomannan (n=4 repeat units, glc beta-1,4 man) [cytosol]

14. glucomannan transport via ABC system
   H2O [cytosol] + ATP [cytosol] + glucomannan (n=6 repeat units, glc beta-1,4 man) [extracellular] => Phosphate [cytosol] + H+ [cytosol] + ADP [cytosol] + glucomannan (n=6 repeat units, glc beta-1,4 man) [cytosol]

15. D-glucose transport via ABC system, EC 3.6.3.17
   H2O [cytosol] + D-Glucose [extracellular] + ATP [cytosol] => Phosphate [cytosol] + D-Glucose [cytosol] + H+ [cytosol] + ADP [cytosol]

16. glucan transport via ATP transporter
   H2O [cytosol] + beta-1,3/1,4-glucan (Barley, n=6, Glc beta1->3,4 Glc) [extracellular] + ATP [cytosol] => Phosphate [cytosol] + H+ [cytosol] + ADP [cytosol] + beta-1,3/1,4-glucan (Barley, n=6, Glc beta1->3,4 Glc) [cytosol]

17. glucan transport via ATP transporter
   H2O [cytosol] + ATP [cytosol] + beta-1,3/1,4-glucan (Barley, n=4, Glc beta1->3,4 Glc) [extracellular] => beta-1,3/1,4-glucan (Barley, n=4, Glc beta1->3,4 Glc) [cytosol] + H+ [cytosol] + ADP [cytosol] + Phosphate [cytosol]

18. sn-Glycerol 3-phosphate transport via ABC system, EC 3.6.3.20
   H2O [cytosol] + ATP [cytosol] + Glycerol 3-phosphate [extracellular] => Glycerol 3-phosphate [cytosol] + Phosphate [cytosol] + H+ [cytosol] + ADP [cytosol]

19. glycerol transport via uniport (facilitated diffusion)
   Glycerol [extracellular] => Glycerol [cytosol]

20. Hydrogen transport
   H2 [cytosol] <=> H2 [extracellular]

21. bicarbonate transport via ABC
   H2O [cytosol] + Bicarbonate [extracellular] + ATP [cytosol] => Phosphate [cytosol] + H+ [cytosol] + ADP [cytosol] + Bicarbonate [cytosol]

22. L-isoleucine transport via ABC system
   H2O [cytosol] + ATP [cytosol] + L-Isoleucine [extracellular] => Phosphate [cytosol] + L-Isoleucine [cytosol] + H+ [cytosol] + ADP [cytosol]

23. inositol transport in via ABC transport
   H2O [cytosol] + myo-Inositol [extracellular] + ATP [cytosol] => Phosphate [cytosol] + myo-Inositol [cytosol] + H+ [cytosol] + ADP [cytosol]

24. potassium transport via uniport (facilitated diffusion)
   potassium [extracellular] => potassium [cytosol]

25. Lactose transport via ABC system (import)
   Lactose [extracellular] + H2O [cytosol] + ATP [cytosol] => Phosphate [cytosol] + H+ [cytosol] + ADP [cytosol] + Lactose [cytosol]

26. L-leucine transport via ABC system
   H2O [cytosol] + ATP [cytosol] + L-Leucine [extracellular] => L-Leucine [cytosol] + Phosphate [cytosol] + H+ [cytosol] + ADP [cytosol]

27. Laminoribiose transport via ABC-transporter
   H2O [cytosol] + ATP [cytosol] + Laminaribiose [extracellular] => Phosphate [cytosol] + Laminaribiose [cytosol] + ADP [cytosol] + H+ [cytosol]

28. R Maltotriose transport via ABC - system, EC 3.6.3
   H2O [cytosol] + Maltotriose [extracellular] + ATP [cytosol] => ADP [cytosol] + H+ [cytosol] + Maltotriose [cytosol] + Phosphate [cytosol]

29. maltose transport via ABC system, EC 3.6.3.19
   H2O [cytosol] + Maltose [extracellular] + ATP [cytosol] => Phosphate [cytosol] + H+ [cytosol] + ADP [cytosol] + Maltose [cytosol]

30. mannobiose transport via ABC transporter
   H2O [cytosol] + Mannobiose (beta-1,4) [extracellular] + ATP [cytosol] => Phosphate [cytosol] + H+ [cytosol] + ADP [cytosol] + Mannobiose (beta-1,4) [cytosol]

31. mannotriose transport via ABC transporter
   H2O [cytosol] + ATP [cytosol] + mannotriose (beta-1,4) [extracellular] => mannotriose (beta-1,4) [cytosol] + H+ [cytosol] + ADP [cytosol] + Phosphate [cytosol]

32. mannotetraose transport via ABC transporter
   H2O [cytosol] + mannotetraose [extracellular] + ATP [cytosol] => Phosphate [cytosol] + H+ [cytosol] + ADP [cytosol] + mannotetraose [cytosol]

33. mannose transport via ABC transporter
   H2O [cytosol] + D-Mannose [extracellular] + ATP [cytosol] => Phosphate [cytosol] + H+ [cytosol] + ADP [cytosol] + D-Mannose [cytosol]

34. melibiose transport via ABC system (import)
   H2O [cytosol] + Melibiose [extracellular] + ATP [cytosol] => Melibiose [cytosol] + H+ [cytosol] + ADP [cytosol] + Phosphate [cytosol]

35. Magnesium transport in/out via permease (no H+)
   magnesium [cytosol] <=> magnesium [extracellular]

36. oxalate transport in via proton symport
   H+ [extracellular] + Oxalate [extracellular] => H+ [cytosol] + Oxalate [cytosol]

37. phosphate transport via ABC system, EC 3.6.3.27
   H2O [cytosol] + ATP [cytosol] + Phosphate [extracellular] => 2 Phosphate [cytosol] + H+ [cytosol] + ADP [cytosol]

38. inorganic diphosphatase (sodium translocation)
   Diphosphate [cytosol] + H2O [cytosol] + Sodium [cytosol] => 2 Phosphate [cytosol] + H+ [cytosol] + Sodium [extracellular]

39. R putrescine transport via ABC - system, EC 3.6.3.31
   H2O [cytosol] + Putrescine [extracellular] + ATP [cytosol] => Phosphate [cytosol] + H+ [cytosol] + ADP [cytosol] + Putrescine [cytosol]

40. D-ribose transport via ABC system, EC 3.6.3.17
   H2O [cytosol] + D-Ribose [extracellular] + ATP [cytosol] => Phosphate [cytosol] + H+ [cytosol] + ADP [cytosol] + D-Ribose [cytosol]

41. L-rhamnose transport (ATP-dependent)
   H2O [cytosol] + L-Rhamnose [extracellular] + ATP [cytosol] => Phosphate [cytosol] + L-Rhamnose [cytosol] + H+ [cytosol] + ADP [cytosol]

42. spermidine transport via ABC system, EC 3.6.3.31
   H2O [cytosol] + Spermidine [extracellular] + ATP [cytosol] => ADP [cytosol] + Phosphate [cytosol] + H+ [cytosol] + Spermidine [cytosol]

43. Sulfur diffusion
   Sulfur [extracellular] <=> Sulfur [cytosol]

44. Trehalose  transport via ABC system
   H2O [cytosol] + ATP [cytosol] + Trehalose [extracellular] => Phosphate [cytosol] + Trehalose [cytosol] + H+ [cytosol] + ADP [cytosol]

45. L-valine transport via ABC system
   H2O [cytosol] + L-Valine [extracellular] + ATP [cytosol] => Phosphate [cytosol] + H+ [cytosol] + ADP [cytosol] + L-Valine [cytosol]

46. xanthine transport in via proton symport
   Xanthine [extracellular] + H+ [extracellular] => H+ [cytosol] + Xanthine [cytosol]

47. Xylotriose ABC transport
   H2O [cytosol] + xylotriose [extracellular] + ATP [cytosol] => ADP [cytosol] + Phosphate [cytosol] + H+ [cytosol] + xylotriose [cytosol]

48. oligo-xylan ABC transport
   H2O [cytosol] + Xylan (4 backbone units, 1 glcur side chain) [extracellular] + ATP [cytosol] => Phosphate [cytosol] + Xylan (4 backbone units, 1 glcur side chain) [cytosol] + H+ [cytosol] + ADP [cytosol]

49. Xylobiose ABC transport
   H2O [cytosol] + Xylobiose [extracellular] + ATP [cytosol] => Phosphate [cytosol] + H+ [cytosol] + ADP [cytosol] + Xylobiose [cytosol]

50. D-xylose transport via ABC system
   H2O [cytosol] + D-Xylose [extracellular] + ATP [cytosol] => Phosphate [cytosol] + H+ [cytosol] + ADP [cytosol] + D-Xylose [cytosol]

51. zinc transport via ABC system, EC 3.6.3.5
   H2O [cytosol] + Zinc [extracellular] + ATP [cytosol] => Phosphate [cytosol] + H+ [cytosol] + ADP [cytosol] + Zinc [cytosol]

Subsystem: Transport